One subsystem of EMBL GEMs Clostridium phoceensis GD3, a genome-scale metabolic model of Clostridium phoceensis GD3: 5 reactions and 8 genes.
The model file names no subsystems; reactions are grouped by the subsystem or pathway that their identifiers have in BiGG, VMH, KEGG or MetaCyc, so a group may be only a fragment of its pathway.

1. Calcium transport via ABC system, EC 3.6.3.8
   ATP [cytosol] + H2O [cytosol] + Calcium [extracellular space] => ADP [cytosol] + Calcium [cytosol] + H+ [cytosol] + Phosphate [cytosol]
   Genes: WP_050622618.1

2. L-Lactate dehydrogenase (ubiquinone), EC 1.1.2.3
   L-Lactate + Ubiquinone-8 => Pyruvate + Ubiquinol-8  (cytosol)
   Genes: WP_050623412.1

3. L-Lactate dehydrogenase (menaquinone), EC 1.1.2.3
   L-Lactate + Menaquinone 8 => Menaquinol 8 + Pyruvate  (cytosol)
   Genes: WP_050623412.1

4. NAD transhydrogenase, EC 1.6.1.3
   NAD+ + NADPH => NADH + NADP+  (cytosol)
   Genes: WP_050624559.1

5. Thioredoxin reductase (NADPH), EC 1.8.1.9
   H+ + NADPH + Oxidized thioredoxin => NADP+ + Reduced thioredoxin  (cytosol)
   Genes: WP_050623659.1 or WP_050624350.1 or WP_050625156.1 or WP_077138695.1 or (WP_050623659.1 and WP_050625155.1)

Subsystem: Oxidative Phosphorylation